A KEGG organism pathway
Organism: Streptomyces sp. VB1 (Prokaryotes > Bacteria > Actinomycetota > Streptomyces)
Projected from a reference pathway through KEGG orthologs, so not all of it need apply to this organism.
Only part of this genome's gene assignments is listed here.

Genes:
* OH133_24035: beta-N-acetylhexosaminidase [K12373; EC 3.2.1.52]

This pathway is Lysosome - Streptomyces sp. VB1.
KEGG pathway stvb04142
Class: Cellular Processes > Transport and catabolism

Lysosomes are membrane-delimited organelles in animal cells serving as the cell's main digestive compartment to which all sorts of macromolecules are delivered for degradation. They contain more than 40 hydrolases in an acidic environment (pH of about 5). After synthesis in the ER, lysosomal enzymes are decorated with mannose-6-phosphate residues, which are recognized by mannose-6-phosphate receptors in the trans-Golgi network. They are packaged into clathrin-coated vesicles and are transported to late endosomes. Substances for digestion are acquired by the lysosomes via a series of processes including endocytosis, phagocytosis, and autophagy.
